Path2Models BMID000000141236: Folate biosynthesis
Organism: Streptococcus pyogenes serotype M5 (strain Manfredo)
19 reactions and 8 genes.
The model assigns no subsystems; reactions are grouped by the KEGG pathway of their KEGG reaction, so a group may be only a fragment of its pathway. Arrows are two-way because the pipeline did not curate directions.

- H(+) + NADH(2-) + folate <=> dihydrofolate(2-) + NAD(+) in the intracellular. dihydrofolate:NAD+ oxidoreductase (EC 1.5.1.3), encoded by SpyM51119.
- H(+) + NADH(2-) + dihydrofolate(2-) <=> (6S)-5,6,7,8-tetrahydrofolate + NAD(+) in the intracellular. 5,6,7,8-tetrahydrofolate:NAD+ oxidoreductase (EC 1.5.1.3), encoded by SpyM51119.
- 2 H(+) + 2 NADH(2-) + folate <=> (6S)-5,6,7,8-tetrahydrofolate + 2 NAD(+) in the intracellular. 5,6,7,8-tetrahydrofolate:NAD+ oxidoreductase (EC 1.5.1.3), encoded by SpyM51119.
- H(+) + dihydrofolate(2-) + NADPH <=> NADP(+) + (6S)-5,6,7,8-tetrahydrofolate in the intracellular. 5,6,7,8-tetrahydrofolate:NADP+ oxidoreductase (EC 1.5.1.3), encoded by SpyM51119.
- H(+) + NADPH + folate <=> dihydrofolate(2-) + NADP(+) in the intracellular. dihydrofolate:NADP+ oxidoreductase (EC 1.5.1.3), encoded by SpyM51119.
- H(+) + dihydrofolate(2-) + ADP + phosphate <=> ATP + L-glutamate + 7,8-dihydropteroate in the intracellular. 7,8-dihydropteroate:L-glutamate ligase (ADP-forming) (EC 6.3.2.12, 6.3.2.17), encoded by SpyM50968 or SpyM51179.
- 2-Amino-4-hydroxy-6-hydroxymethyl-7,8-dihydropteridine diphosphate + 4-aminobenzoate <=> diphosphate(3-) + 7,8-dihydropteroate in the intracellular. 2-amino-4-hydroxy-6-hydroxymethyl-7,8-dihydropteridine-diphosphate:4-aminobenzoate 2-amino-4-hydroxydihydropteridine-6-methenyltransferase (EC 2.5.1.15), encoded by SpyM50966.
- H2O + 7,8-dihydropteroate <=> 4-aminobenzoate + 2-amino-6-(hydroxymethyl)-7,8-dihydropteridin-4-ol in the intracellular. 2-amino-4-hydroxy-6-hydroxymethyl-7,8-dihydropteridine:4-aminobenzoate 2-amino-4-hydroxydihydropteridine-6-methenyltransferase (EC 2.5.1.15), encoded by SpyM50966.
- H(+) + 2-Amino-4-hydroxy-6-hydroxymethyl-7,8-dihydropteridine diphosphate + AMP <=> ATP + 2-amino-6-(hydroxymethyl)-7,8-dihydropteridin-4-ol in the intracellular. ATP:2-amino-4-hydroxy-6-hydroxymethyl-7,8-dihydropteridine 6'-pyrophosphotransferase (EC 2.7.6.3), encoded by SpyM50964.
- 7,8-dihydroneopterin <=> glycolaldehyde + 2-amino-6-(hydroxymethyl)-7,8-dihydropteridin-4-ol in the intracellular. 2-amino-4-hydroxy-6-(D-erythro-1,2,3-trihydroxypropyl)-7,8-dihydropteridine glycolaldehyde-lyase (EC 4.1.2.25), encoded by SpyM50965.
- H(+) + pyruvate + 4-aminobenzoate <=> 4-amino-4-deoxychorismate(1-) in the intracellular. 4-amino-4-deoxychorismate pyruvate-lyase (EC 4.1.3.38), encoded by SpyM51667.
- chorismate(2-) + L-glutamine zwitterion <=> 4-amino-4-deoxychorismate(1-) + L-glutamate in the intracellular. chorismate:L-glutamine aminotransferase (EC 2.6.1.85), encoded by SpyM51667.
- Tetrahydrofolyl-[Glu](n) + ATP + L-glutamate <=> Tetrahydrofolyl-[Glu](n) + ADP + phosphate in the intracellular. Tetrahydrofolyl-[Glu](n):L-glutamate gamma-ligase (ADP-forming) (EC 6.3.2.17), encoded by SpyM50968 or SpyM51179.
- ATP + (6S)-5,6,7,8-tetrahydrofolate + L-glutamate <=> a tetrahydrofolate-glutamate + ADP + phosphate in the intracellular. Tetrahydrofolate:L-glutamate gamma-ligase (ADP-forming) (EC 6.3.2.17), encoded by SpyM50968 or SpyM51179.
- 2 H(+) + 2 NADPH + folate <=> 2 NADP(+) + (6S)-5,6,7,8-tetrahydrofolate in the intracellular. 5,6,7,8-tetrahydrofolate:NADP+ oxidoreductase (EC 1.5.1.3), encoded by SpyM51119.
- H(+) + H2O + 7,8-dihydroneopterin 3'-triphosphate(4-) <=> 2,5-Diamino-6-(5'-triphosphoryl-3',4'-trihydroxy-2'-oxopentyl)- amino-4-oxopyrimidine in the intracellular. 2-Amino-4-hydroxy-6-(erythro-1,2,3-trihydroxypropyl) dihydropteridine triphosphate hydrolase (EC 3.5.4.16), encoded by SpyM50967.
- H(+) + triaminopyrimidine triphosphate <=> 2,5-Diamino-6-(5'-triphosphoryl-3',4'-trihydroxy-2'-oxopentyl)- amino-4-oxopyrimidine in the intracellular. 2,5-Diaminopyrimidine nucleoside triphosphate mutase (EC 3.5.4.16), encoded by SpyM50967.
- H(+) + H2O + GTP <=> Formamidopyrimidine nucleoside triphosphate in the intracellular. GTP 8,9-hydrolase (EC 3.5.4.16), encoded by SpyM50967.
- H2O + Formamidopyrimidine nucleoside triphosphate <=> 2 H(+) + formate + triaminopyrimidine triphosphate in the intracellular. formamidopyrimidine nucleoside triphosphate amidohydrolase (EC 3.5.4.16), encoded by SpyM50967.

Genes: SpyM51119, SpyM51667, SpyM50968, SpyM51179, SpyM50966, SpyM50964, SpyM50965, SpyM50967